One subsystem of GCA_000828055.2 (dienerlab/2026_strain_course), a genome-scale metabolic model of an organism or community that the file does not name: 6 reactions and 6 genes.

1. L-quinate:NAD+ 3-oxidoreductase, EC 1.1.1.282
   NAD + Quinate <=> H+ + NADH + 5-Dehydroquinate  (cytosol)
   Genes: CP010523_2_4299

2. 3-Dehydroquinate hydro-lyase, EC 4.2.1.10
   5-Dehydroquinate => H2O + 3-Dehydroshikimate  (cytosol)
   Genes: CP010523_2_4301 or CP010523_2_442

3. 3-Dehydroshikimate hydro-lyase, EC 4.2.1.118
   3-Dehydroshikimate => H2O + Protocatechuate  (cytosol)
   Genes: CP010523_2_2067

4. Shikimate:NADP+ 3-oxidoreductase, EC 1.1.1.25
   NADP + Shikimate <=> H+ + NADPH + 3-Dehydroshikimate  (cytosol)
   Genes: CP010523_2_428 or CP010523_2_4299 or CP010523_2_4837

5. shikimate:NAD+ 3-oxidoreductase, EC 1.1.1.282
   NAD + Shikimate <=> H+ + NADH + 3-Dehydroshikimate  (cytosol)
   Genes: CP010523_2_4299

6. L-quinate:NADP+ 3-oxidoreductase, EC 1.1.1.282
   NADP + Quinate <=> H+ + NADPH + 5-Dehydroquinate  (cytosol)
   Genes: CP010523_2_4299

Genes: CP010523_2_2067, CP010523_2_4299, CP010523_2_428, CP010523_2_4837, CP010523_2_4301, CP010523_2_442

Subsystem: quinate degradation II